Steroid biosynthesis in an organism or community that the file does not name
Subsystem of P. fluorescens SBW25 genome-scale model (Fxe/biomodels), a genome-scale metabolic model of an organism or community that the file does not name. It holds 15 reactions.

1. 1-deoxy-D-xylulose-5-phosphate synthase, EC 2.2.1.7
   D-glyceraldehyde-3-phosphate + pyruvate -> 1-deoxy-D-xylulose 5-phosphate + CO2  (cytoplasm)

2. 1-deoxy-D-xylulose 5-phosphate reductoisomerase, EC 1.1.1.267
   1-deoxy-D-xylulose 5-phosphate + H+ + NADPH -> 2-C-methyl-D-erythritol-4-phosphate + NADP+  (cytoplasm)

3. 2-C-methyl-D-erythritol 4-phosphate cytidylyltransferase, EC 2.7.7.60
   2-C-methyl-D-erythritol-4-phosphate + CTP -> 4-(cytidine 5'-diphospho)-2-C-methyl-D-erythritol + diphosphate  (cytoplasm)

4. 4-diphosphocytidyl-2-C-methyl-D-erythritol kinase, EC 2.7.1.148
   4-(cytidine 5'-diphospho)-2-C-methyl-D-erythritol + ATP -> 2-phospho-4-(cytidine 5'-diphospho)-2-C-methyl-D-erythritol + ADP  (cytoplasm)

5. 2-C-methyl-D-erythritol 2,4-cyclodiphosphate synthase, EC 4.6.1.12
   2-phospho-4-(cytidine 5'-diphospho)-2-C-methyl-D-erythritol -> 2-C-methyl-D-erythritol-2,4-cyclodiphosphate + CMP  (cytoplasm)

6. 1-hydroxy-2-methyl-2-(E)-butenyl 4-diphosphate synthase, EC 1.17.4.3
   2-C-methyl-D-erythritol-2,4-cyclodiphosphate -> 1-hydroxy-2-methyl-2-(E)-butenyl 4-diphosphate + H2O  (cytoplasm)

7. 4-hydroxy-3-methylbut-2-enyl diphosphate reductase, EC 1.17.1.2
   1-hydroxy-2-methyl-2-(E)-butenyl 4-diphosphate + H+ + NADPH -> Delta3-isopentenyl-PP + H2O + NADP+  (cytoplasm)

8. 4-hydroxy-3-methylbut-2-enyl diphosphate reductase, EC 1.17.1.2
   Delta3-isopentenyl-PP + H2O + NADP+ <-> (E)-4-hydroxy-3-methylbut 2-en-1-yl diphosphate + H+ + NADPH  (cytoplasm)

9. geranyl diphosphate synthase, EC 2.5.1.1
   Delta3-isopentenyl-PP + dimethylallyl-PP -> diphosphate + geranyl-PP  (cytoplasm)

10. geranyltranstransferase, EC 2.5.1.10
   Delta3-isopentenyl-PP + geranyl-PP -> diphosphate + trans, trans-farnesyl diphosphate  (cytoplasm)

11. undecaprenyl pyrophosphate synthetase, EC 2.5.1.31
   8 Delta3-isopentenyl-PP + trans, trans-farnesyl diphosphate -> 8 diphosphate + undecaprenyl diphosphate  (cytoplasm)

12. undecaprenyl pyrophosphate synthetase, EC 2.5.1.31
   Delta3-isopentenyl-PP + trans, trans-farnesyl diphosphate -> 2-cis,6-trans,10-trans-geranylgeranyl diphosphate + diphosphate  (cytoplasm)

13. undecaprenyl pyrophosphate synthetase, EC 2.5.1.31
   Delta3-isopentenyl-PP + di-trans,poly-cis-decaprenyl diphosphate -> diphosphate + di-trans,poly-cis-undecaprenyl diphosphate  (cytoplasm)

14. 4-hydroxy-3-methylbut-2-enyl diphosphate reductase, EC 1.17.1.2
   1-hydroxy-2-methyl-2-(E)-butenyl 4-diphosphate + H+ + NADPH -> dimethylallyl-PP + H2O + NADP+  (cytoplasm)

15. putative undecaprenol kinase, EC 2.7.1.66
   ATP + undecaprenol -> ADP + di-trans,poly-cis-undecaprenyl phosphate  (cytoplasm)